Metabolic pathways - Shigella sonnei Ss046 (part 2 of 9)
KEGG pathway ssn01100
Organism: Shigella sonnei Ss046 (Prokaryotes > Bacteria > Enterobacteria > Shigella)
Derived from the reference map by orthology, which does not show that the pathway is active here.

Pentose phosphate pathway (Pentose phosphate cycle) (module M00004, complete in this genome)
4) D-Ribulose 5-phosphate <=> D-Xylulose 5-phosphate (R01529, EC 5.1.3.1). Catalysed by ribulose-phosphate 3-epimerase: rpe (SSON_3517).
5) From the product of step 3: D-Ribulose 5-phosphate <=> D-Ribose 5-phosphate. D-Ribose 5-phosphate <=> D-Ribulose 5-phosphate (R01056, EC 5.3.1.6). Catalysed by ribose 5-phosphate isomerase A: rpiA (SSON_3066); ribose 5-phosphate isomerase B: rpiB (SSON_4266).
6) D-Ribose 5-phosphate + D-Xylulose 5-phosphate <=> Sedoheptulose 7-phosphate + D-Glyceraldehyde 3-phosphate. Sedoheptulose 7-phosphate + D-Glyceraldehyde 3-phosphate <=> D-Ribose 5-phosphate + D-Xylulose 5-phosphate (R01641, EC 2.2.1.1). Catalysed by transketolase: tktB (SSON_2545), tktA (SSON_3089).
7) Sedoheptulose 7-phosphate + D-Glyceraldehyde 3-phosphate <=> D-Erythrose 4-phosphate + D-Fructose 6-phosphate (R08575, EC 2.2.1.2). Catalysed by transaldolase: talB (SSON_0009), talA (SSON_2544).
8) D-Erythrose 4-phosphate + D-Xylulose 5-phosphate <=> D-Fructose 6-phosphate + D-Glyceraldehyde 3-phosphate. D-Fructose 6-phosphate + D-Glyceraldehyde 3-phosphate <=> D-Erythrose 4-phosphate + D-Xylulose 5-phosphate (R01067, EC 2.2.1.1). Catalysed by transketolase: tktB, tktA.
9) D-Fructose 6-phosphate <=> alpha-D-Glucose 6-phosphate. alpha-D-Glucose 6-phosphate <=> D-Fructose 6-phosphate (R13199, EC 5.3.1.9). Catalysed by glucose-6-phosphate isomerase: pgi (SSON_4203).
10) alpha-D-Glucose 6-phosphate <=> beta-D-Glucose 6-phosphate (R02739, EC 5.1.3.15, 5.3.1.9). Catalysed by glucose-6-phosphate 1-epimerase: yeaD (SSON_1382); glucose-6-phosphate isomerase: pgi.

Valine/isoleucine biosynthesis, pyruvate => valine / 2-oxobutanoate => isoleucine (module M00019, complete in this genome)
1) Pyruvate <=> (S)-2-Acetolactate. (S)-2-Acetolactate + CO2 <=> 2 Pyruvate (R00226, EC 2.2.1.6). Catalysed by acetolactate synthase I/II/III large subunit: ilvI (SSON_0084), ilvB (SSON_3625), ilvG (SSON_3939); acetolactate synthase I/III small subunit: ilvH (SSON_0085), ilvN (SSON_3624); acetolactate synthase II small subunit: ilvM (SSON_3940).
2) (S)-2-Acetolactate <=> 3-Hydroxy-3-methyl-2-oxobutanoic acid (R05071, EC 1.1.1.86). Catalysed by ketol-acid reductoisomerase: ilvC (SSON_3945).
3) 3-Hydroxy-3-methyl-2-oxobutanoic acid => (R)-2,3-Dihydroxy-3-methylbutanoate. (R)-2,3-Dihydroxy-3-methylbutanoate + NADP+ <=> 3-Hydroxy-3-methyl-2-oxobutanoic acid + NADPH + H+ (R04440, EC 1.1.1.86). Catalysed by ketol-acid reductoisomerase: ilvC.
Alternative to steps 2-3: (S)-2-Acetolactate => (R)-2,3-Dihydroxy-3-methylbutanoate. (R)-2,3-Dihydroxy-3-methylbutanoate + NADP+ <=> (S)-2-Acetolactate + NADPH + H+ (R04439, EC 1.1.1.86). Catalysed by ketol-acid reductoisomerase: ilvC.
4) (R)-2,3-Dihydroxy-3-methylbutanoate <=> 3-Methyl-2-oxobutanoic acid. (R)-2,3-Dihydroxy-3-methylbutanoate <=> 3-Methyl-2-oxobutanoic acid + H2O (R04441, EC 4.2.1.9). Catalysed by dihydroxy-acid dehydratase: ilvD (SSON_3942).
5) 3-Methyl-2-oxobutanoic acid <=> L-Valine. L-Valine + 2-Oxoglutarate <=> 3-Methyl-2-oxobutanoic acid + L-Glutamate (R01214, EC 2.6.1.42). Catalysed by branched-chain amino acid aminotransferase: ilvE (SSON_3941).
6) New starting compound: 2-Oxobutanoate <=> (S)-2-Aceto-2-hydroxybutanoate. Pyruvate + 2-Oxobutanoate <=> (S)-2-Aceto-2-hydroxybutanoate + CO2 (R08648, EC 2.2.1.6). Catalysed by acetolactate synthase I/II/III large subunit: ilvI, ilvB, ilvG; acetolactate synthase I/III small subunit: ilvH, ilvN; acetolactate synthase II small subunit: ilvM.
7) (S)-2-Aceto-2-hydroxybutanoate <=> (R)-3-Hydroxy-3-methyl-2-oxopentanoate (R05069, EC 1.1.1.86). Catalysed by ketol-acid reductoisomerase: ilvC.
8) (R)-3-Hydroxy-3-methyl-2-oxopentanoate => (R)-2,3-Dihydroxy-3-methylpentanoate. (R)-2,3-Dihydroxy-3-methylpentanoate + NADP+ <=> (R)-3-Hydroxy-3-methyl-2-oxopentanoate + NADPH + H+ (R05068, EC 1.1.1.86). Catalysed by ketol-acid reductoisomerase: ilvC.
9) (R)-2,3-Dihydroxy-3-methylpentanoate <=> (S)-3-Methyl-2-oxopentanoic acid. (R)-2,3-Dihydroxy-3-methylpentanoate <=> (S)-3-Methyl-2-oxopentanoic acid + H2O (R05070, EC 4.2.1.9). Catalysed by dihydroxy-acid dehydratase: ilvD.
10) (S)-3-Methyl-2-oxopentanoic acid <=> L-Isoleucine. L-Isoleucine + 2-Oxoglutarate <=> (S)-3-Methyl-2-oxopentanoic acid + L-Glutamate (R02199, EC 2.6.1.42). Catalysed by branched-chain amino acid aminotransferase: ilvE.

Heme biosynthesis, plants and bacteria, glutamate => heme (module M00121, complete in this genome)
1) L-Glutamate <=> L-Glutamyl-tRNA(Glu). tRNA(Glu) + L-Glutamate + ATP <=> L-Glutamyl-tRNA(Glu) + Diphosphate + AMP (R05578, EC 6.1.1.17). Catalysed by glutamyl-tRNA synthetase: gltX (SSON_2491).
2) L-Glutamyl-tRNA(Glu) <=> (S)-4-Amino-5-oxopentanoate. L-Glutamyl-tRNA(Glu) + NADPH + H+ <=> (S)-4-Amino-5-oxopentanoate + tRNA(Glu) + NADP+ (R04109, EC 1.2.1.70). Catalysed by glutamyl-tRNA reductase: hemA (SSON_1968).
3) (S)-4-Amino-5-oxopentanoate <=> 5-Aminolevulinate. 5-Aminolevulinate <=> (S)-4-Amino-5-oxopentanoate (R02272, EC 5.4.3.8). Catalysed by glutamate-1-semialdehyde 2,1-aminomutase: hemL (SSON_0166).
4) 5-Aminolevulinate <=> Porphobilinogen. 2 5-Aminolevulinate <=> Porphobilinogen + 2 H2O (R00036, EC 4.2.1.24). Catalysed by porphobilinogen synthase: hemB (SSON_0347).
5) Porphobilinogen <=> Hydroxymethylbilane. 4 Porphobilinogen + H2O <=> Hydroxymethylbilane + 4 Ammonia (R00084, EC 2.5.1.61). Catalysed by hydroxymethylbilane synthase: hemC (SSON_3977).
6) Hydroxymethylbilane <=> Uroporphyrinogen III. Hydroxymethylbilane <=> Uroporphyrinogen III + H2O (R03165, EC 4.2.1.75). Catalysed by uroporphyrinogen-III synthase: hemD (SSON_3976).
7) Uroporphyrinogen III <=> Coproporphyrinogen III. Uroporphyrinogen III <=> Coproporphyrinogen III + 4 CO2 (R03197, EC 4.1.1.37). Catalysed by uroporphyrinogen decarboxylase: hemE (SSON_4170).
8) Coproporphyrinogen III <=> Protoporphyrinogen IX. Coproporphyrinogen III + Oxygen <=> Protoporphyrinogen IX + 2 CO2 + 2 H2O (R03220, EC 1.3.3.3). Catalysed by coproporphyrinogen III oxidase: hemF (SSON_2525). Alternatively: Coproporphyrinogen III + 2 S-Adenosyl-L-methionine <=> Protoporphyrinogen IX + 2 CO2 + 2 L-Methionine + 2 5'-Deoxyadenosine (R06895, EC 1.3.98.3). Catalysed by oxygen-independent coproporphyrinogen III oxidase: hemN (SSON_4039).
9) Protoporphyrinogen IX <=> Protoporphyrin. Protoporphyrinogen IX + 3 Quinone <=> Protoporphyrin + 3 Hydroquinone (R09489, EC 1.3.5.3). Catalysed by menaquinone-dependent protoporphyrinogen oxidase: hemG (SSON_4023).
10) Protoporphyrin <=> Heme. Protoporphyrin + Fe2+ <=> Heme + 2 H+ (R00310, EC 4.98.1.1). Catalysed by protoporphyrin/coproporphyrin ferrochelatase: hemH (SSON_0462).

Histidine biosynthesis, PRPP => histidine (module M00026, complete in this genome)
1) 5-Phospho-alpha-D-ribose 1-diphosphate <=> 1-(5-Phospho-D-ribosyl)-ATP. 1-(5-Phospho-D-ribosyl)-ATP + Diphosphate <=> ATP + 5-Phospho-alpha-D-ribose 1-diphosphate (R01071, EC 2.4.2.17). Catalysed by ATP phosphoribosyltransferase: hisG (SSON_2090).
2) 1-(5-Phospho-D-ribosyl)-ATP <=> Phosphoribosyl-AMP. 1-(5-Phospho-D-ribosyl)-ATP + H2O <=> Phosphoribosyl-AMP + Diphosphate (R04035, EC 3.6.1.31). Catalysed by phosphoribosyl-AMP cyclohydrolase / phosphoribosyl-ATP pyrophosphohydrolase: hisI (SSON_2097).
3) Phosphoribosyl-AMP <=> 5-(5-Phospho-D-ribosylaminoformimino)-1-(5-phosphoribosyl)-imidazole-4-carboxamide. Phosphoribosyl-AMP + H2O <=> 5-(5-Phospho-D-ribosylaminoformimino)-1-(5-phosphoribosyl)-imidazole-4-carboxamide (R04037, EC 3.5.4.19). Catalysed by phosphoribosyl-AMP cyclohydrolase / phosphoribosyl-ATP pyrophosphohydrolase: hisI.
4) 5-(5-Phospho-D-ribosylaminoformimino)-1-(5-phosphoribosyl)-imidazole-4-carboxamide <=> N-(5'-Phospho-D-1'-ribulosylformimino)-5-amino-1-(5''-phospho-D-ribosyl)-4-imidazolecarboxamide (R04640, EC 5.3.1.16). Catalysed by phosphoribosylformimino-5-aminoimidazole carboxamide ribotide isomerase: hisA (SSON_2095).
5) N-(5'-Phospho-D-1'-ribulosylformimino)-5-amino-1-(5''-phospho-D-ribosyl)-4-imidazolecarboxamide <=> D-erythro-1-(Imidazol-4-yl)glycerol 3-phosphate. N-(5'-Phospho-D-1'-ribulosylformimino)-5-amino-1-(5''-phospho-D-ribosyl)-4-imidazolecarboxamide + L-Glutamine <=> D-erythro-1-(Imidazol-4-yl)glycerol 3-phosphate + 1-(5'-Phosphoribosyl)-5-amino-4-imidazolecarboxamide + L-Glutamate (R04558, EC 4.3.2.10). Catalysed by imidazole glycerol-phosphate synthase subunit HisF: hisF (SSON_2096); imidazole glycerol-phosphate synthase subunit HisH: hisH (SSON_2094).
6) D-erythro-1-(Imidazol-4-yl)glycerol 3-phosphate <=> 3-(Imidazol-4-yl)-2-oxopropyl phosphate. D-erythro-1-(Imidazol-4-yl)glycerol 3-phosphate <=> 3-(Imidazol-4-yl)-2-oxopropyl phosphate + H2O (R03457, EC 4.2.1.19). Catalysed by imidazoleglycerol-phosphate dehydratase / histidinol-phosphatase: hisB (SSON_2093).
7) 3-(Imidazol-4-yl)-2-oxopropyl phosphate <=> L-Histidinol phosphate. L-Histidinol phosphate + 2-Oxoglutarate <=> 3-(Imidazol-4-yl)-2-oxopropyl phosphate + L-Glutamate (R03243, EC 2.6.1.9). Catalysed by histidinol-phosphate aminotransferase: hisC (SSON_2092).
8) L-Histidinol phosphate <=> L-Histidinol. L-Histidinol phosphate + H2O <=> L-Histidinol + Orthophosphate (R03013, EC 3.1.3.15). Catalysed by imidazoleglycerol-phosphate dehydratase / histidinol-phosphatase: hisB.
9) L-Histidinol <=> L-Histidinal. L-Histidinol + NAD+ <=> L-Histidinal + NADH + H+ (R03012, EC 1.1.1.23). Catalysed by histidinol dehydrogenase: hisD (SSON_2091).
10) L-Histidinal <=> L-Histidine. L-Histidinal + H2O + NAD+ <=> L-Histidine + NADH + H+ (R01163, EC 1.1.1.23). Catalysed by histidinol dehydrogenase: hisD.

KDO2-lipid A biosynthesis, Raetz pathway, LpxL-LpxM type (module M00060, complete in this genome)
1) UDP-N-acetyl-alpha-D-glucosamine <=> UDP-3-O-(3-hydroxytetradecanoyl)-N-acetylglucosamine. (3R)-3-Hydroxytetradecanoyl-[acyl-carrier protein] + UDP-N-acetyl-alpha-D-glucosamine <=> Acyl-carrier protein + UDP-3-O-(3-hydroxytetradecanoyl)-N-acetylglucosamine (R04567, EC 2.3.1.129). Catalysed by UDP-N-acetylglucosamine acyltransferase: lpxA (SSON_0193).
2) UDP-3-O-(3-hydroxytetradecanoyl)-N-acetylglucosamine <=> UDP-3-O-(3-hydroxytetradecanoyl)-D-glucosamine. UDP-3-O-(3-hydroxytetradecanoyl)-N-acetylglucosamine + H2O <=> UDP-3-O-(3-hydroxytetradecanoyl)-D-glucosamine + Acetate (R04587, EC 3.5.1.108). Catalysed by UDP-3-O-[3-hydroxymyristoyl] N-acetylglucosamine deacetylase: lpxC (SSON_0104).
3) UDP-3-O-(3-hydroxytetradecanoyl)-D-glucosamine <=> UDP-2,3-bis(3-hydroxytetradecanoyl)glucosamine. UDP-3-O-(3-hydroxytetradecanoyl)-D-glucosamine + (3R)-3-Hydroxytetradecanoyl-[acyl-carrier protein] <=> UDP-2,3-bis(3-hydroxytetradecanoyl)glucosamine + Acyl-carrier protein (R04550, EC 2.3.1.191). Catalysed by UDP-3-O-[3-hydroxymyristoyl] glucosamine N-acyltransferase: lpxD (SSON_0191).
4) UDP-2,3-bis(3-hydroxytetradecanoyl)glucosamine <=> Lipid X. UDP-2,3-bis(3-hydroxytetradecanoyl)glucosamine + H2O <=> UMP + Lipid X (R04549, EC 3.6.1.54). Catalysed by UDP-2,3-diacylglucosamine hydrolase: ybbF (SSON_0494).
5) UDP-2,3-bis(3-hydroxytetradecanoyl)glucosamine + Lipid X <=> Lipid A disaccharide. UDP-2,3-bis(3-hydroxytetradecanoyl)glucosamine + Lipid X <=> UDP + Lipid A disaccharide (R04606, EC 2.4.1.182). Catalysed by lipid-A-disaccharide synthase: lpxB (SSON_0194).
6) Lipid A disaccharide <=> 2,3,2'3'-Tetrakis(3-hydroxytetradecanoyl)-D-glucosaminyl-1,6-beta-D-glucosamine 1,4'-bisphosphate. ATP + Lipid A disaccharide <=> ADP + 2,3,2'3'-Tetrakis(3-hydroxytetradecanoyl)-D-glucosaminyl-1,6-beta-D-glucosamine 1,4'-bisphosphate (R04657, EC 2.7.1.130). Catalysed by tetraacyldisaccharide 4'-kinase: ycaH (SSON_0917).
7) 2,3,2'3'-Tetrakis(3-hydroxytetradecanoyl)-D-glucosaminyl-1,6-beta-D-glucosamine 1,4'-bisphosphate <=> 3-Deoxy-D-manno-octulosonyl-lipid IV(A). 2,3,2'3'-Tetrakis(3-hydroxytetradecanoyl)-D-glucosaminyl-1,6-beta-D-glucosamine 1,4'-bisphosphate + CMP-3-deoxy-D-manno-octulosonate <=> 3-Deoxy-D-manno-octulosonyl-lipid IV(A) + CMP (R04658, EC 2.4.99.12). Catalysed by 3-deoxy-D-manno-octulosonic-acid transferase: kdtA (SSON_3774).
8) 3-Deoxy-D-manno-octulosonyl-lipid IV(A) <=> KDO2-lipid IVA. 3-Deoxy-D-manno-octulosonyl-lipid IV(A) + CMP-3-deoxy-D-manno-octulosonate <=> KDO2-lipid IVA + CMP (R05074, EC 2.4.99.13). Catalysed by 3-deoxy-D-manno-octulosonic-acid transferase: kdtA.
9) KDO2-lipid IVA <=> Lauroyl-KDO2-lipid IV(A). Dodecanoyl-[acyl-carrier protein] + KDO2-lipid IVA <=> Lauroyl-KDO2-lipid IV(A) + Acyl-carrier protein (R05146, EC 2.3.1.241). Catalysed by Kdo2-lipid IVA lauroyltransferase/acyltransferase: htrB (SSON_1074).
10) Lauroyl-KDO2-lipid IV(A) <=> KDO2-lipid A. Tetradecanoyl-[acp] + Lauroyl-KDO2-lipid IV(A) <=> KDO2-lipid A + Acyl-carrier protein (R05075, EC 2.3.1.243). Catalysed by lauroyl-Kdo2-lipid IVA myristoyltransferase: msbB (SSON_1286), msbB2 (SSON_P182).

Glycolysis (Embden-Meyerhof pathway), glucose => pyruvate (module M00001, complete in this genome)
1) alpha-D-Glucose <=> alpha-D-Glucose 6-phosphate. ATP + alpha-D-Glucose <=> ADP + alpha-D-Glucose 6-phosphate (R01786, EC 2.7.1.2). Catalysed by glucokinase: glk (SSON_2480).
2) alpha-D-Glucose 6-phosphate <=> D-Fructose 6-phosphate. Reaction R13199 (pgi), as in step 9 of module M00004.
3) D-Fructose 6-phosphate <=> D-Fructose 1,6-bisphosphate. ATP + D-Fructose 6-phosphate <=> ADP + D-Fructose 1,6-bisphosphate (R00756, EC 2.7.1.11). Catalysed by 6-phosphofructokinase 1: pfkA (SSON_4085); 6-phosphofructokinase 2: pfkB (SSON_1434).
4) D-Fructose 1,6-bisphosphate <=> Glycerone phosphate + D-Glyceraldehyde 3-phosphate (R01068, EC 4.1.2.13). Catalysed by fructose-bisphosphate aldolase, class II: fba (SSON_3077); fructose-bisphosphate aldolase, class I: SSON_2145.
5) Glycerone phosphate <=> D-Glyceraldehyde 3-phosphate. D-Glyceraldehyde 3-phosphate <=> Glycerone phosphate (R01015, EC 5.3.1.1). Catalysed by triosephosphate isomerase (TIM): tpiA (SSON_4088).
6) D-Glyceraldehyde 3-phosphate <=> 3-Phospho-D-glyceroyl phosphate. D-Glyceraldehyde 3-phosphate + Orthophosphate + NAD+ <=> 3-Phospho-D-glyceroyl phosphate + NADH + H+ (R01061, EC 1.2.1.12). Catalysed by glyceraldehyde 3-phosphate dehydrogenase (phosphorylating): gapA (SSON_1384), gapC (SSON_1725).
7) 3-Phospho-D-glyceroyl phosphate <=> 3-Phospho-D-glycerate. ATP + 3-Phospho-D-glycerate <=> ADP + 3-Phospho-D-glyceroyl phosphate (R01512, EC 2.7.2.3). Catalysed by phosphoglycerate kinase: pgk (SSON_3078).
8) 3-Phospho-D-glycerate <=> 2-Phospho-D-glycerate. 2-Phospho-D-glycerate <=> 3-Phospho-D-glycerate (R01518, EC 5.4.2.11, 5.4.2.12). Catalysed by 2,3-bisphosphoglycerate-dependent phosphoglycerate mutase: gpmA (SSON_0707); 2,3-bisphosphoglycerate-independent phosphoglycerate mutase: yibO (SSON_3793); 2,3-bisphosphoglycerate-dependent phosphoglycerate mutase: gpmB (SSON_4545).
9) 2-Phospho-D-glycerate <=> Phosphoenolpyruvate. 2-Phospho-D-glycerate <=> Phosphoenolpyruvate + H2O (R00658, EC 4.2.1.11). Catalysed by enolase 1/2/3: eno (SSON_2936).
10) Phosphoenolpyruvate <=> Pyruvate. ATP + Pyruvate <=> ADP + Phosphoenolpyruvate (R00200, EC 2.7.1.40). Catalysed by pyruvate kinase: pykA (SSON_1294), pykF (SSON_1480).

Lysine biosynthesis, succinyl-DAP pathway, aspartate => lysine (module M00016, complete in this genome)
1) L-Aspartate <=> 4-Phospho-L-aspartate. ATP + L-Aspartate <=> ADP + 4-Phospho-L-aspartate (R00480, EC 2.7.2.4). Catalysed by aspartate kinase: lysC (SSON_4202); bifunctional aspartokinase / homoserine dehydrogenase 1: thrA (SSON_0002); bifunctional aspartokinase / homoserine dehydrogenase 2: metL (SSON_4114).
2) 4-Phospho-L-aspartate <=> L-Aspartate 4-semialdehyde. L-Aspartate 4-semialdehyde + Orthophosphate + NADP+ <=> 4-Phospho-L-aspartate + NADPH + H+ (R02291, EC 1.2.1.11). Catalysed by aspartate-semialdehyde dehydrogenase: asd (SSON_3673).
3) L-Aspartate 4-semialdehyde <=> (2S,4S)-4-Hydroxy-2,3,4,5-tetrahydrodipicolinate. L-Aspartate 4-semialdehyde + Pyruvate <=> (2S,4S)-4-Hydroxy-2,3,4,5-tetrahydrodipicolinate + H2O (R10147, EC 4.3.3.7). Catalysed by 4-hydroxy-tetrahydrodipicolinate synthase: dapA (SSON_2559).
4) (2S,4S)-4-Hydroxy-2,3,4,5-tetrahydrodipicolinate <=> 2,3,4,5-Tetrahydrodipicolinate. 2,3,4,5-Tetrahydrodipicolinate + NAD+ + H2O <=> (2S,4S)-4-Hydroxy-2,3,4,5-tetrahydrodipicolinate + NADH + H+ (R04198, EC 1.17.1.8). Catalysed by 4-hydroxy-tetrahydrodipicolinate reductase: dapB (SSON_0036). Alternatively: 2,3,4,5-Tetrahydrodipicolinate + NADP+ + H2O <=> (2S,4S)-4-Hydroxy-2,3,4,5-tetrahydrodipicolinate + NADPH + H+ (R04199, EC 1.17.1.8). Catalysed by 4-hydroxy-tetrahydrodipicolinate reductase: dapB.
5) 2,3,4,5-Tetrahydrodipicolinate <=> N-Succinyl-2-L-amino-6-oxoheptanedioate. Succinyl-CoA + 2,3,4,5-Tetrahydrodipicolinate + H2O <=> CoA + N-Succinyl-2-L-amino-6-oxoheptanedioate (R04365, EC 2.3.1.117). Catalysed by 2,3,4,5-tetrahydropyridine-2,6-dicarboxylate N-succinyltransferase: dapD (SSON_0178).
6) N-Succinyl-2-L-amino-6-oxoheptanedioate <=> N-Succinyl-LL-2,6-diaminoheptanedioate. N-Succinyl-LL-2,6-diaminoheptanedioate + 2-Oxoglutarate <=> N-Succinyl-2-L-amino-6-oxoheptanedioate + L-Glutamate (R04475, EC 2.6.1.17). Catalysed by acetylornithine/N-succinyldiaminopimelate aminotransferase: argD (SSON_3490).
7) N-Succinyl-LL-2,6-diaminoheptanedioate <=> LL-2,6-Diaminoheptanedioate. N-Succinyl-LL-2,6-diaminoheptanedioate + H2O <=> Succinate + LL-2,6-Diaminoheptanedioate (R02734, EC 3.5.1.18). Catalysed by succinyl-diaminopimelate desuccinylase: dapE (SSON_2552).
8) LL-2,6-Diaminoheptanedioate <=> meso-2,6-Diaminoheptanedioate (R02735, EC 5.1.1.7). Catalysed by diaminopimelate epimerase: dapF (SSON_3982).
9) meso-2,6-Diaminoheptanedioate <=> L-Lysine. meso-2,6-Diaminoheptanedioate <=> L-Lysine + CO2 (R00451, EC 4.1.1.20). Catalysed by diaminopimelate decarboxylase: lysA (SSON_2998).

Methionine biosynthesis, aspartate => homoserine => methionine (module M00017, complete in this genome)
1) L-Aspartate <=> 4-Phospho-L-aspartate. Reaction R00480 (lysC, thrA, metL), as in step 1 of module M00016.
2) 4-Phospho-L-aspartate <=> L-Aspartate 4-semialdehyde. Reaction R02291 (asd), as in step 2 of module M00016.
3) L-Aspartate 4-semialdehyde <=> L-Homoserine. L-Homoserine + NAD+ <=> L-Aspartate 4-semialdehyde + NADH + H+ (R01773, EC 1.1.1.3). Catalysed by bifunctional aspartokinase / homoserine dehydrogenase 1: thrA; bifunctional aspartokinase / homoserine dehydrogenase 2: metL. Alternatively: L-Homoserine + NADP+ <=> L-Aspartate 4-semialdehyde + NADPH + H+ (R01775, EC 1.1.1.3). Catalysed by bifunctional aspartokinase / homoserine dehydrogenase 1: thrA; bifunctional aspartokinase / homoserine dehydrogenase 2: metL.
4) L-Homoserine <=> O-Succinyl-L-homoserine. Succinyl-CoA + L-Homoserine <=> CoA + O-Succinyl-L-homoserine (R01777, EC 2.3.1.46). Catalysed by homoserine O-succinyltransferase/O-acetyltransferase: metA (SSON_4185).
5) O-Succinyl-L-homoserine <=> L-Cystathionine. O-Succinyl-L-homoserine + L-Cysteine <=> L-Cystathionine + Succinate (R03260, EC 2.5.1.48). Catalysed by cystathionine gamma-synthase: metB (SSON_4113).
6) From the product of step 3: L-Homoserine <=> O-Phospho-L-homoserine. ATP + L-Homoserine <=> ADP + O-Phospho-L-homoserine (R01771, EC 2.7.1.39). Catalysed by homoserine kinase: thrB (SSON_0003).
7) O-Phospho-L-homoserine <=> L-Cystathionine. Reaction R13363. No gene is listed for this step.
8) L-Cystathionine <=> L-Homocysteine. L-Cystathionine + H2O <=> L-Homocysteine + Ammonia + Pyruvate (R01286, EC 4.4.1.13). Catalysed by cysteine-S-conjugate beta-lyase: metC (SSON_3151); cysteine-S-conjugate beta-lyase: malY (SSON_1536).
9) L-Homocysteine <=> L-Methionine. 5-Methyltetrahydrofolate + L-Homocysteine <=> Tetrahydrofolate + L-Methionine (R00946, EC 2.1.1.13). Catalysed by 5-methyltetrahydrofolate--homocysteine methyltransferase: metH (SSON_4190). Alternatively: 5-Methyltetrahydropteroyltri-L-glutamate + L-Homocysteine <=> Tetrahydropteroyltri-L-glutamate + L-Methionine (R04405, EC 2.1.1.14). Catalysed by 5-methyltetrahydropteroyltriglutamate--homocysteine methyltransferase: metE (SSON_4003).

Pimeloyl-ACP biosynthesis, BioC-BioH pathway, malonyl-ACP => pimeloyl-ACP (module M00572, complete in this genome)
1) Malonyl-[acyl-carrier protein] <=> Malonyl-[acp] methyl ester. S-Adenosyl-L-methionine + Malonyl-[acyl-carrier protein] <=> S-Adenosyl-L-homocysteine + Malonyl-[acp] methyl ester (R09543, EC 2.1.1.197). Catalysed by malonyl-CoA O-methyltransferase: bioC (SSON_0756).
2) Malonyl-[acp] methyl ester <=> 3-Ketoglutaryl-[acp] methyl ester. Malonyl-[acp] methyl ester + Malonyl-[acyl-carrier protein] <=> 3-Ketoglutaryl-[acp] methyl ester + CO2 + Acyl-carrier protein (R10115, EC 2.3.1.179, 2.3.1.41). Catalysed by 3-oxoacyl-[acyl-carrier-protein] synthase I: fabB; 3-oxoacyl-[acyl-carrier-protein] synthase II: fabF.
3) 3-Ketoglutaryl-[acp] methyl ester <=> 3-Hydroxyglutaryl-[acp] methyl ester. 3-Ketoglutaryl-[acp] methyl ester + NADPH + H+ <=> 3-Hydroxyglutaryl-[acp] methyl ester + NADP+ (R10116, EC 1.1.1.100). Catalysed by 3-oxoacyl-[acyl-carrier protein] reductase: fabG.
4) 3-Hydroxyglutaryl-[acp] methyl ester <=> Enoylglutaryl-[acp] methyl ester. 3-Hydroxyglutaryl-[acp] methyl ester <=> Enoylglutaryl-[acp] methyl ester + H2O (R10117, EC 4.2.1.59). Catalysed by 3-hydroxyacyl-[acyl-carrier-protein] dehydratase: fabZ.
5) Enoylglutaryl-[acp] methyl ester <=> Glutaryl-[acp] methyl ester. Enoylglutaryl-[acp] methyl ester + NADPH + H+ <=> Glutaryl-[acp] methyl ester + NADP+ (R10118, EC 1.3.1.10). Catalysed by enoyl-[acyl-carrier protein] reductase I: fabI.
6) Glutaryl-[acp] methyl ester <=> 3-Ketopimeloyl-[acp] methyl ester. Glutaryl-[acp] methyl ester + Malonyl-[acyl-carrier protein] <=> 3-Ketopimeloyl-[acp] methyl ester + CO2 + Acyl-carrier protein (R10119, EC 2.3.1.179, 2.3.1.41). Catalysed by 3-oxoacyl-[acyl-carrier-protein] synthase I: fabB; 3-oxoacyl-[acyl-carrier-protein] synthase II: fabF.
7) 3-Ketopimeloyl-[acp] methyl ester <=> 3-Hydroxypimeloyl-[acp] methyl ester. 3-Ketopimeloyl-[acp] methyl ester + NADPH + H+ <=> 3-Hydroxypimeloyl-[acp] methyl ester + NADP+ (R10120, EC 1.1.1.100). Catalysed by 3-oxoacyl-[acyl-carrier protein] reductase: fabG.
8) 3-Hydroxypimeloyl-[acp] methyl ester <=> Enoylpimeloyl-[acp] methyl ester. 3-Hydroxypimeloyl-[acp] methyl ester <=> Enoylpimeloyl-[acp] methyl ester + H2O (R10121, EC 4.2.1.59). Catalysed by 3-hydroxyacyl-[acyl-carrier-protein] dehydratase: fabZ.
9) Enoylpimeloyl-[acp] methyl ester <=> Pimeloyl-[acyl-carrier protein] methyl ester. Enoylpimeloyl-[acp] methyl ester + NADPH + H+ <=> Pimeloyl-[acyl-carrier protein] methyl ester + NADP+ (R10122, EC 1.3.1.10). Catalysed by enoyl-[acyl-carrier protein] reductase I: fabI.
10) Pimeloyl-[acyl-carrier protein] methyl ester <=> Pimeloyl-[acyl-carrier protein]. Pimeloyl-[acyl-carrier protein] methyl ester + H2O <=> Pimeloyl-[acyl-carrier protein] + Methanol (R09725, EC 3.1.1.85). Catalysed by pimeloyl-[acyl-carrier protein] methyl ester esterase: bioH (SSON_3545).

Riboflavin biosynthesis, plants and bacteria, GTP => riboflavin/FMN/FAD (module M00125, complete in this genome)
1) GTP <=> 2,5-Diamino-6-(5-phospho-D-ribosylamino)pyrimidin-4(3H)-one. GTP + 4 H2O <=> Formate + 2,5-Diamino-6-(5-phospho-D-ribosylamino)pyrimidin-4(3H)-one + 2 Orthophosphate (R00425, EC 3.5.4.25). Catalysed by GTP cyclohydrolase II: ribA (SSON_1863).
2) 2,5-Diamino-6-(5-phospho-D-ribosylamino)pyrimidin-4(3H)-one <=> 5-Amino-6-(5'-phosphoribosylamino)uracil. 2,5-Diamino-6-(5-phospho-D-ribosylamino)pyrimidin-4(3H)-one + H2O <=> 5-Amino-6-(5'-phosphoribosylamino)uracil + Ammonia (R03459, EC 3.5.4.26). Catalysed by diaminohydroxyphosphoribosylaminopyrimidine deaminase / 5-amino-6-(5-phosphoribosylamino)uracil reductase: ribD (SSON_0391).
3) 5-Amino-6-(5'-phosphoribosylamino)uracil <=> 5-Amino-6-(5'-phospho-D-ribitylamino)uracil. 5-Amino-6-(5'-phospho-D-ribitylamino)uracil + NADP+ <=> 5-Amino-6-(5'-phosphoribosylamino)uracil + NADPH + H+ (R03458, EC 1.1.1.193). Catalysed by diaminohydroxyphosphoribosylaminopyrimidine deaminase / 5-amino-6-(5-phosphoribosylamino)uracil reductase: ribD.
4) 5-Amino-6-(5'-phospho-D-ribitylamino)uracil <=> 5-Amino-6-(1-D-ribitylamino)uracil. 5-Amino-6-(5'-phospho-D-ribitylamino)uracil + H2O <=> 5-Amino-6-(1-D-ribitylamino)uracil + Orthophosphate (R07280, EC 3.1.3.104). Catalysed by FMN hydrolase / 5-amino-6-(5-phospho-D-ribitylamino)uracil phosphatase: SSON_0829; FMN hydrolase / 5-amino-6-(5-phospho-D-ribitylamino)uracil phosphatase: yigB (SSON_3985).
5) New starting compound: D-Ribulose 5-phosphate <=> L-3,4-Dihydroxybutan-2-one 4-phosphate. D-Ribulose 5-phosphate <=> L-3,4-Dihydroxybutan-2-one 4-phosphate + Formate (R07281, EC 4.1.99.12). Catalysed by 3,4-dihydroxy 2-butanone 4-phosphate synthase: ribB (SSON_3178).
6) 5-Amino-6-(1-D-ribitylamino)uracil + L-3,4-Dihydroxybutan-2-one 4-phosphate <=> 6,7-Dimethyl-8-(D-ribityl)lumazine. 5-Amino-6-(1-D-ribitylamino)uracil + L-3,4-Dihydroxybutan-2-one 4-phosphate <=> 6,7-Dimethyl-8-(D-ribityl)lumazine + 2 H2O + Orthophosphate (R04457, EC 2.5.1.78). Catalysed by 6,7-dimethyl-8-ribityllumazine synthase: ribH (SSON_0392).
7) 6,7-Dimethyl-8-(D-ribityl)lumazine <=> Riboflavin. 2 6,7-Dimethyl-8-(D-ribityl)lumazine <=> Riboflavin + 5-Amino-6-(1-D-ribitylamino)uracil (R00066, EC 2.5.1.9). Catalysed by riboflavin synthase: ribE (SSON_1494).
8) Riboflavin <=> FMN. ATP + Riboflavin <=> ADP + FMN (R00549, EC 2.7.1.26). Catalysed by riboflavin kinase / FMN adenylyltransferase: ribF (SSON_0030).
9) FMN <=> FAD. ATP + FMN <=> Diphosphate + FAD (R00161, EC 2.7.7.2). Catalysed by riboflavin kinase / FMN adenylyltransferase: ribF.

Menaquinone biosynthesis, chorismate (+ polyprenyl-PP) => menaquinol (module M00116, complete in this genome)
1) Chorismate <=> Isochorismate (R01717, EC 5.4.4.2). Catalysed by isochorismate synthase: entC (SSON_0544); menaquinone-specific isochorismate synthase: menF (SSON_2326).
2) Isochorismate <=> 2-Succinyl-5-enolpyruvyl-6-hydroxy-3-cyclohexene-1-carboxylate. Isochorismate + 2-Oxoglutarate <=> 2-Succinyl-5-enolpyruvyl-6-hydroxy-3-cyclohexene-1-carboxylate + CO2 (R08165, EC 2.2.1.9). Catalysed by 2-succinyl-5-enolpyruvyl-6-hydroxy-3-cyclohexene-1-carboxylate synthase: menD (SSON_2325).
3) 2-Succinyl-5-enolpyruvyl-6-hydroxy-3-cyclohexene-1-carboxylate <=> (1R,6R)-6-Hydroxy-2-succinylcyclohexa-2,4-diene-1-carboxylate. 2-Succinyl-5-enolpyruvyl-6-hydroxy-3-cyclohexene-1-carboxylate <=> (1R,6R)-6-Hydroxy-2-succinylcyclohexa-2,4-diene-1-carboxylate + Pyruvate (R08166, EC 4.2.99.20). Catalysed by 2-succinyl-6-hydroxy-2,4-cyclohexadiene-1-carboxylate synthase: yfbB (SSON_2324).
4) (1R,6R)-6-Hydroxy-2-succinylcyclohexa-2,4-diene-1-carboxylate <=> 2-Succinylbenzoate. 2-Succinylbenzoate + H2O <=> (1R,6R)-6-Hydroxy-2-succinylcyclohexa-2,4-diene-1-carboxylate (R04031, EC 4.2.1.113). Catalysed by o-succinylbenzoate synthase: menC (SSON_2322).
5) 2-Succinylbenzoate <=> 2-Succinylbenzoyl-CoA. ATP + 2-Succinylbenzoate + CoA <=> AMP + Diphosphate + 2-Succinylbenzoyl-CoA (R04030, EC 6.2.1.26). Catalysed by o-succinylbenzoate---CoA ligase: menE (SSON_2321).
6) 2-Succinylbenzoyl-CoA <=> 1,4-Dihydroxy-2-naphthoyl-CoA. 2-Succinylbenzoyl-CoA <=> 1,4-Dihydroxy-2-naphthoyl-CoA + H2O (R07263, EC 4.1.3.36). Catalysed by naphthoate synthase: menB (SSON_2323).
7) 1,4-Dihydroxy-2-naphthoyl-CoA <=> 1,4-Dihydroxy-2-naphthoate. 1,4-Dihydroxy-2-naphthoyl-CoA + H2O <=> 1,4-Dihydroxy-2-naphthoate + CoA (R07262, EC 3.1.2.28). Catalysed by 1,4-dihydroxy-2-naphthoyl-CoA hydrolase: SSON_1470.
8) 1,4-Dihydroxy-2-naphthoate + all-trans-Polyprenyl diphosphate <=> Demethylmenaquinol. all-trans-Polyprenyl diphosphate + 1,4-Dihydroxy-2-naphthoate <=> Demethylmenaquinol + Diphosphate + CO2 (R10757, EC 2.5.1.74). Catalysed by 1,4-dihydroxy-2-naphthoate polyprenyltransferase: menA (SSON_4099).
9) Demethylmenaquinol <=> Menaquinol. Demethylmenaquinol + S-Adenosyl-L-methionine <=> Menaquinol + S-Adenosyl-L-homocysteine (R09736, EC 2.1.1.163). Catalysed by demethylmenaquinone methyltransferase / 2-methoxy-6-polyprenyl-1,4-benzoquinol methylase: ubiE (SSON_4008).

Ubiquinone biosynthesis, prokaryotes, chorismate (+ polyprenyl-PP) => ubiquinol (module M00117, complete in this genome)
1) Chorismate <=> 4-Hydroxybenzoate. 4-Hydroxybenzoate + Pyruvate <=> Chorismate (R01302, EC 4.1.3.40). Catalysed by chorismate lyase: ubiC (SSON_4219).
2) 4-Hydroxybenzoate + all-trans-Polyprenyl diphosphate <=> 4-Hydroxy-3-polyprenylbenzoate. all-trans-Polyprenyl diphosphate + 4-Hydroxybenzoate <=> 4-Hydroxy-3-polyprenylbenzoate + Diphosphate (R05000, EC 2.5.1.39). Catalysed by 4-hydroxybenzoate polyprenyltransferase: ubiA (SSON_4220).
3) 4-Hydroxy-3-polyprenylbenzoate <=> 2-Polyprenylphenol. 2-Polyprenylphenol + CO2 <=> 4-Hydroxy-3-polyprenylbenzoate (R04985, EC 4.1.1.98). Catalysed by 4-hydroxy-3-polyprenylbenzoate decarboxylase: yigC (SSON_4016); flavin prenyltransferase: ubiX (SSON_2369).
4) 2-Polyprenylphenol <=> 2-Polyprenyl-6-hydroxyphenol. 2-Polyprenylphenol + NADPH + H+ + Oxygen <=> 2-Polyprenyl-6-hydroxyphenol + NADP+ + H2O (R08768, EC 1.14.13.240). Catalysed by 2-polyprenylphenol 6-hydroxylase: visC (SSON_3059).
5) 2-Polyprenyl-6-hydroxyphenol <=> 2-Polyprenyl-6-methoxyphenol. 2-Polyprenyl-6-hydroxyphenol + S-Adenosyl-L-methionine <=> 2-Polyprenyl-6-methoxyphenol + S-Adenosyl-L-homocysteine (R08769, EC 2.1.1.222). Catalysed by 2-polyprenyl-6-hydroxyphenyl methylase / 3-demethylubiquinone-9 3-methyltransferase: ubiG (SSON_2290).
6) 2-Polyprenyl-6-methoxyphenol <=> 2-Methoxy-6-all-trans-polyprenyl-1,4-benzoquinol. 2-Polyprenyl-6-methoxyphenol + Oxygen <=> 2-Methoxy-6-all-trans-polyprenyl-1,4-benzoquinol + H2O (R12658, EC 1.14.13.-). Catalysed by 2-octaprenyl-6-methoxyphenol hydroxylase: ubiH (SSON_3060).
7) 2-Methoxy-6-all-trans-polyprenyl-1,4-benzoquinol <=> 5-Methoxy-2-methyl-3-(all-trans-polyprenyl)benzene-1,4-diol. S-Adenosyl-L-methionine + 2-Methoxy-6-all-trans-polyprenyl-1,4-benzoquinol <=> S-Adenosyl-L-homocysteine + 5-Methoxy-2-methyl-3-(all-trans-polyprenyl)benzene-1,4-diol (R09737, EC 2.1.1.201). Catalysed by demethylmenaquinone methyltransferase / 2-methoxy-6-polyprenyl-1,4-benzoquinol methylase: ubiE.
